Arginine and proline metabolism in Clostridioides mangenotii TR
Subsystem of AGORA2 Clostridioides mangenotii TR, a genome-scale metabolic model of Clostridioides mangenotii TR, version 2.01. It holds 10 reactions and 18 genes.

- 5-Aminopentanoate + Lipoate <=> dihydrolipoate + H+ + D-proline in the cytosol. 5-Aminopentanoate:lipoate oxidoreductase (cyclizing) (EC 1.4.1.12, 1.21.4.1), encoded by (T473_RS0113780 or T473_RS17750) or (T473_RS0109405 or T473_RS0109425 or T473_RS0109430 or T473_RS0113790) or (T473_RS0109430 or T473_RS0109425 or T473_RS0109405 or T473_RS0113790). MetaNetX MNXR7652.
- L-proline <=> D-proline in the cytosol. proline racemase (EC 5.1.1.4), encoded by T473_RS0109435. MetaNetX MNXR5681.
- 5-Deoxyadenosine + H2O => 5-deoxyribose + Adenine in the cytosol. 5-deoxyadenosine nuclosidase, no gene assigned.
- 2-Oxoglutarate + erythro-4-hydroxy-L-glutamate(1-) => 4-hydroxy-2-oxoglutarate(2-) + L-glutamate in the cytosol. L-Erythro-4-Hydroxyglutamate:2-Oxoglutarate Aminotransferase (EC 2.6.1.1), encoded by T473_RS0110460 or T473_RS0103325 or T473_RS0112290 or T473_RS0103155 or T473_RS0113765 or T473_RS0100385. MetaNetX MNXR33771.
- 5-Methylthioadenosine + H2O => 5-Methylthio-D-ribose + Adenine in the cytosol. methylthioadenosine nucleosidase (EC 3.2.2.16), encoded by T473_RS0110535 and T473_RS0110535. MetaNetX MNXR3638.
- Ornithine => Ammonium + L-proline in the cytosol. ornithine cyclodeaminase (EC 4.3.1.12), encoded by T473_RS0109475 or T473_RS0105085. MetaNetX MNXR83536.
- NADP+ + L-proline <=> 1-Pyrroline-5-carboxylate + 2 H+ + NADPH in the cytosol. L-ProlineNADP+ 5-oxidoreductase (EC 1.5.1.2), encoded by T473_RS0111220 or T473_RS0111730. MetaNetX MNXR7299.
- NAD+ + L-proline => 1-Pyrroline-5-carboxylate + 2 H+ + NADH in the cytosol. L-ProlineNAD+ 5-Oxidoreductase (EC 1.5.1.2, 1.5.99.8), encoded by T473_RS0111730 or T473_RS0111220. Rhea 14108; KEGG R01248; MetaNetX MNXR102303.
- FAD + L-proline => 1-Pyrroline-5-carboxylate + FADH2 + H+ in the cytosol. Proline Dehydrogenase (EC 1.5.-.-, 1.5.99.8), no gene assigned. KEGG R10507; MetaNetX MNXR103187.
- trans-4-hydroxy-L-proline + FAD <=> L-1-Pyrroline-3-hydroxy-5-carboxylate + FADH2 + H+ in the cytosol. Proline dehydrogenase (trans-4-Hydroxy-L-proline) (EC 1.5.99.8), no gene assigned. MetaNetX MNXR85051.

Genes: T473_RS0113780, T473_RS17750, T473_RS0109405, T473_RS0109425, T473_RS0109430, T473_RS0113790, T473_RS0110460, T473_RS0103325, T473_RS0112290, T473_RS0103155, T473_RS0113765, T473_RS0100385, T473_RS0110535, T473_RS0109475, T473_RS0105085, T473_RS0111220, T473_RS0111730, T473_RS0109435